Pentose and glucuronate interconversions in an organism or community that the file does not name
Subsystem of Prevotella_35 (cgj-tang/MAMBO_MCMC_run), a genome-scale metabolic model of an organism or community that the file does not name. It holds 4 reactions and 2 genes.
The model file names no subsystems; reactions are grouped by the subsystem or pathway that their identifiers have in BiGG, VMH, KEGG or MetaCyc, so a group may be only a fragment of its pathway.

1. D-Galacturonate ketol-isomerase (rxn01457_c0), EC 5.3.1.12
   D-Galacturonate <=> D-Tagaturonate  (cytosol_0)
   Genes: kb|g.2638.peg.2102

2. D-Glucuronate ketol-isomerase (rxn01080_c0), EC 5.3.1.12
   Glucuronate <=> D-Fructuronate  (cytosol_0)
   Genes: kb|g.2638.peg.2102

3. UTP:alpha-D-glucose-1-phosphate uridylyltransferase (rxn00213_c0), EC 2.7.7.9
   UTP + Glucose-1-phosphate => PPi + UDP-glucose  (cytosol_0)
   Genes: unknown gene

4. UDPglucose:NAD+ oxidoreductase (rxn00211_c0), EC 1.1.1.22
   H2O + 2 NAD + UDP-glucose <=> 2 NADH + 3 H+ + UDPglucuronate  (cytosol_0)
   Genes: kb|g.2638.peg.13